Lactobacillus similis DSM 23365 = JCM 2765 (Tjmoutinho/Lactobacillus): alpha-Linolenic acid metabolism
Organism: Secundilactobacillus similis DSM 23365 = JCM 2765
3 reactions and 4 genes.
The model file names no subsystems; reactions are grouped by the subsystem or pathway that their identifiers have in BiGG, VMH, KEGG or MetaCyc, so a group may be only a fragment of its pathway.

- NAD + 3-Hydroxy-OPC8-CoA <=> NADH + H+ + 3-Oxo-OPC8-CoA in the cytosol. rxn07680 (EC 1.1.1.211, 1.1.1.35), encoded by 1423804_._3_._peg_._1332 or 1423804_._3_._peg_._2197 or 1423804_._3_._peg_._304 or 1423804_._3_._peg_._3654.
- NAD + 3-Hydroxy-OPC4-CoA <=> NADH + H+ + 3-Oxo-OPC4-CoA in the cytosol. rxn07688 (EC 1.1.1.211, 1.1.1.35), encoded by 1423804_._3_._peg_._1332 or 1423804_._3_._peg_._2197 or 1423804_._3_._peg_._304 or 1423804_._3_._peg_._3654.
- NAD + 3-Hydroxy-OPC6-CoA <=> NADH + H+ + 3-Oxo-OPC6-CoA in the cytosol. rxn07684 (EC 1.1.1.211, 1.1.1.35), encoded by 1423804_._3_._peg_._1332 or 1423804_._3_._peg_._2197 or 1423804_._3_._peg_._304 or 1423804_._3_._peg_._3654.

Genes: 1423804_._3_._peg_._1332, 1423804_._3_._peg_._2197, 1423804_._3_._peg_._304, 1423804_._3_._peg_._3654